Medicago_truncatula_SEED_model (dengxiao01/model_contorl): Valine, leucine and isoleucine biosynthesis
Organism: Medicago truncatula
8 reactions and 10 genes.
The model file names no subsystems; reactions are grouped by the subsystem or pathway that their identifiers have in BiGG, VMH, KEGG or MetaCyc, so a group may be only a fragment of its pathway.

- 3-Isopropylmalate ⇌ H2O + 2-Isopropylmaleate in the stroma_0. 3-Isopropylmalate hydro-lyase (EC 4.2.1.33), encoded by (Medtr1g045750.1 or Medtr1g073200.1) or Medtr4g011180.1.
- 2-Isopropylmalate ⇌ H2O + 2-Isopropylmaleate in the stroma_0. 2-Isopropylmalate hydro-lyase (EC 4.2.1.33), encoded by (Medtr1g045750.1 or Medtr1g073200.1) or Medtr4g011180.1.
- NAD + 3-Isopropylmalate ⇌ NADH + H+ + 2-isopropyl-3-oxosuccinate in the stroma_0. 3-Isopropylmalate:NAD+ oxidoreductase (EC 1.1.1.85), encoded by Medtr2g104610.1.
- H+ + 2-isopropyl-3-oxosuccinate → CO2 + 4MOP in the stroma_0. 2-Oxo-4-methyl-3-carboxypentanoate decarboxylation, encoded by unknown gene.
- Pyruvate + H+ + 2-Oxobutyrate → CO2 + 2-Aceto-2-hydroxybutanoate in the stroma_0. pyruvate 2 oxobutanoate acetaldehydetransferase decarboxylating d0 (EC 2.2.1.6), encoded by (Medtr2g013120.1 or Medtr3g099190.1 or Medtr2g027220.1) or Medtr8g088600.1.
- 2 Pyruvate + H+ → CO2 + (2S)-2-hydroxy-2-methyl-3-oxobutanoate in the stroma_0. pyruvate pyruvate acetaldehydetransferase decarboxylating d0 (EC 2.2.1.6, 4.1.3.18), encoded by (Medtr2g013120.1 or Medtr3g099190.1 or Medtr2g027220.1) or Medtr8g088600.1.
- 2,3-Dihydroxy-3-methylvalerate → H2O + 3MOP in the stroma_0. 2 3 Dihydroxy 3 methylvalerate dehydratase d0 (EC 4.2.1.9), encoded by Medtr2g089340.1.
- H2O + Acetyl-CoA + 3-Methyl-2-oxobutanoate → CoA + H+ + 2-Isopropylmalate in the stroma_0. 3 carboxy 3 hydroxy 4 methylpentanoate 3 methyl 2 oxobutanoate lyase CoA acetylating d0 (EC 2.3.3.13, 4.1.3.12), encoded by Medtr1g116500.1.

Genes: Medtr1g045750.1, Medtr1g073200.1, Medtr4g011180.1, Medtr2g104610.1, Medtr2g013120.1, Medtr3g099190.1, Medtr2g027220.1, Medtr8g088600.1, Medtr2g089340.1, Medtr1g116500.1